Path2Models BMID000000141177: Alanine, aspartate and glutamate metabolism
Organism: Buchnera aphidicola subsp. Baizongia pistaciae (strain Bp)
7 reactions and 16 genes.
The model assigns no subsystems; reactions are grouped by the KEGG pathway of their KEGG reaction, so a group may be only a fragment of its pathway. Arrows are two-way because the pipeline did not curate directions.

reaction | equation | compartment | EC | gene rule | PMID
N6-(1,2-dicarboxyethyl)AMP AMP-lyase (fumarate-forming) | AMP + fumarate(2-) ⇌ N(6)-(1,2-dicarboxylatoethyl)-AMP(4-) | intracellular | 4.3.2.2 | bbp244 or MetaCyc_BU263_MONOMER | -
IMP:L-aspartate ligase (GDP-forming) | H(+) + IMP(2-) + L-aspartate(1-) + GTP ⇌ 2 H(+) + GDP(2-) + N(6)-(1,2-dicarboxylatoethyl)-AMP(4-) + phosphate | intracellular | 6.3.4.4 | bbp511 or MetaCyc_BU566_MONOMER | -
hydrogen-carbonate:L-glutamine amido-ligase (ADP-forming, carbamate-phosphorylating) | H2O + 2 ATP + L-glutamine zwitterion + bicarbonate ⇌ 2 H(+) + carbamoyl phosphate(2-) + 2 ADP + L-glutamate + phosphate | intracellular | 6.3.5.5 | bbp134 or bbp135 or MetaCyc_BU144_MONOMER or MetaCyc_BU145_MONOMER | -
carbamoyl-phosphate:L-aspartate carbamoyltransferase | H(+) + N-carbamoyl-L-aspartate(2-) + phosphate ⇌ carbamoyl phosphate(2-) + L-aspartate(1-) | intracellular | 2.1.3.2 | MetaCyc_BU369_MONOMER or MetaCyc_BU370_MONOMER | -
L-Citrulline:L-aspartate ligase (AMP-forming) | H(+) + diphosphate(3-) + AMP + (N(omega)-L-arginino)succinate(1-) ⇌ L-citrulline zwitterion + ATP + L-aspartate(1-) | intracellular | 6.3.4.5 | bbp048 or MetaCyc_BU050_MONOMER | -
L-glutamine:D-fructose-6-phosphate isomerase (deaminating) | L-glutamine zwitterion + beta-D-fructofuranose 6-phosphate(2-) ⇌ 2-ammonio-2-deoxy-D-glucopyranose 6-phosphate(1-) + L-glutamate | intracellular | 2.6.1.16 | bbp028 or MetaCyc_BU026_MONOMER | -
2-(Nomega-L-arginino)succinate arginine-lyase (fumarate-forming) | L-argininium(1+) + fumarate(2-) ⇌ (N(omega)-L-arginino)succinate(1-) | intracellular | 4.3.2.1 | bbp049 or MetaCyc_BU051_MONOMER | -